# Fatty acid metabolism - Legionella pneumophila Paris (serogroup 1)
KEGG pathway lpp01212
Organism: Legionella pneumophila Paris (serogroup 1) (Prokaryotes > Bacteria > other Gammaproteobacteria > Legionella)
Derived from the reference map by orthology, which does not show that the pathway is active here.
Class: Pathway map

[Fatty acid biosynthesis, elongation (module M00083, complete in this genome)]
Step 1: Acetyl-[acyl-carrier protein] + Malonyl-[acyl-carrier protein] => Acetoacetyl-[acp]. Acetyl-[acyl-carrier protein] + Malonyl-[acyl-carrier protein] <=> Acetoacetyl-[acp] + CO2 + Acyl-carrier protein (R04355, EC 2.3.1.179, 2.3.1.41). Catalysed by 3-oxoacyl-[acyl-carrier-protein] synthase I: lpp0426, lpp0427; 3-oxoacyl-[acyl-carrier-protein] synthase II: fabF (lpp0116), fabF (lpp1352), lpp1920.
Step 2: Acetoacetyl-[acp] => (3R)-3-Hydroxybutanoyl-[acyl-carrier protein]. (3R)-3-Hydroxybutanoyl-[acyl-carrier protein] + NADP+ <=> Acetoacetyl-[acp] + NADPH + H+ (R04533, EC 1.1.1.100). Catalysed by 3-oxoacyl-[acyl-carrier protein] reductase: fabG (lpp1350), lpp2184.
Step 3: (3R)-3-Hydroxybutanoyl-[acyl-carrier protein] => But-2-enoyl-[acyl-carrier protein]. (3R)-3-Hydroxybutanoyl-[acyl-carrier protein] <=> But-2-enoyl-[acyl-carrier protein] + H2O (R04428, EC 4.2.1.59). Catalysed by 3-hydroxyacyl-[acyl-carrier-protein] dehydratase: fabZ (lpp0572).
Step 4: But-2-enoyl-[acyl-carrier protein] => Butyryl-[acp]. Butyryl-[acp] + NAD+ <=> But-2-enoyl-[acyl-carrier protein] + NADH + H+ (R04429, EC 1.3.1.9). Catalysed by enoyl-[acyl-carrier protein] reductase I: fabI (lpp1821). Alternatively: Butyryl-[acp] + NADP+ <=> But-2-enoyl-[acyl-carrier protein] + NADPH + H+ (R04430, EC 1.3.1.10). Catalysed by enoyl-[acyl-carrier protein] reductase I: fabI.
Step 5: Butyryl-[acp] + Malonyl-[acyl-carrier protein] => 3-Oxohexanoyl-[acp]. Butyryl-[acp] + Malonyl-[acyl-carrier protein] <=> 3-Oxohexanoyl-[acp] + CO2 + Acyl-carrier protein (R04952, EC 2.3.1.179, 2.3.1.41). Catalysed by 3-oxoacyl-[acyl-carrier-protein] synthase I: lpp0426, lpp0427; 3-oxoacyl-[acyl-carrier-protein] synthase II: fabF, lpp1920.
Step 6: 3-Oxohexanoyl-[acp] => (3R)-3-Hydroxyhexanoyl-[acyl-carrier protein]. (3R)-3-Hydroxyhexanoyl-[acyl-carrier protein] + NADP+ <=> 3-Oxohexanoyl-[acp] + NADPH + H+ (R04953, EC 1.1.1.100). Catalysed by 3-oxoacyl-[acyl-carrier protein] reductase: fabG, lpp2184.
Step 7: (3R)-3-Hydroxyhexanoyl-[acyl-carrier protein] => trans-Hex-2-enoyl-[acp]. (3R)-3-Hydroxyhexanoyl-[acyl-carrier protein] <=> trans-Hex-2-enoyl-[acp] + H2O (R04954, EC 4.2.1.59). Catalysed by 3-hydroxyacyl-[acyl-carrier-protein] dehydratase: fabZ.
Step 8: trans-Hex-2-enoyl-[acp] => Hexanoyl-[acp]. Hexanoyl-[acp] + NAD+ <=> trans-Hex-2-enoyl-[acp] + NADH + H+ (R04955, EC 1.3.1.9). Catalysed by enoyl-[acyl-carrier protein] reductase I: fabI. Alternatively: Hexanoyl-[acp] + NADP+ <=> trans-Hex-2-enoyl-[acp] + NADPH + H+ (R04956, EC 1.3.1.10). Catalysed by enoyl-[acyl-carrier protein] reductase I: fabI.
Step 9: Hexanoyl-[acp] + Malonyl-[acyl-carrier protein] => 3-Oxooctanoyl-[acp]. Hexanoyl-[acp] + Malonyl-[acyl-carrier protein] <=> 3-Oxooctanoyl-[acp] + CO2 + Acyl-carrier protein (R04957, EC 2.3.1.179, 2.3.1.41). Catalysed by 3-oxoacyl-[acyl-carrier-protein] synthase I: lpp0426, lpp0427; 3-oxoacyl-[acyl-carrier-protein] synthase II: fabF, lpp1920.
Step 10: 3-Oxooctanoyl-[acp] => (3R)-3-Hydroxyoctanoyl-[acyl-carrier protein]. (3R)-3-Hydroxyoctanoyl-[acyl-carrier protein] + NADP+ <=> 3-Oxooctanoyl-[acp] + NADPH + H+ (R04536, EC 1.1.1.100). Catalysed by 3-oxoacyl-[acyl-carrier protein] reductase: fabG, lpp2184.
Step 11: (3R)-3-Hydroxyoctanoyl-[acyl-carrier protein] => trans-Oct-2-enoyl-[acp]. (3R)-3-Hydroxyoctanoyl-[acyl-carrier protein] <=> trans-Oct-2-enoyl-[acp] + H2O (R04537, EC 4.2.1.59). Catalysed by 3-hydroxyacyl-[acyl-carrier-protein] dehydratase: fabZ.
Step 12: trans-Oct-2-enoyl-[acp] => Octanoyl-[acp]. Octanoyl-[acp] + NAD+ <=> trans-Oct-2-enoyl-[acp] + NADH + H+ (R04958, EC 1.3.1.9). Catalysed by enoyl-[acyl-carrier protein] reductase I: fabI. Alternatively: Octanoyl-[acp] + NADP+ <=> trans-Oct-2-enoyl-[acp] + NADPH + H+ (R04959, EC 1.3.1.10). Catalysed by enoyl-[acyl-carrier protein] reductase I: fabI.
Step 13: Octanoyl-[acp] + Malonyl-[acyl-carrier protein] => 3-Oxodecanoyl-[acp]. Octanoyl-[acp] + Malonyl-[acyl-carrier protein] <=> 3-Oxodecanoyl-[acp] + CO2 + Acyl-carrier protein (R04960, EC 2.3.1.179, 2.3.1.41). Catalysed by 3-oxoacyl-[acyl-carrier-protein] synthase I: lpp0426, lpp0427; 3-oxoacyl-[acyl-carrier-protein] synthase II: fabF, lpp1920.
Step 14: 3-Oxodecanoyl-[acp] => (3R)-3-Hydroxydecanoyl-[acyl-carrier protein]. (3R)-3-Hydroxydecanoyl-[acyl-carrier protein] + NADP+ <=> 3-Oxodecanoyl-[acp] + NADPH (R04534, EC 1.1.1.100). Catalysed by 3-oxoacyl-[acyl-carrier protein] reductase: fabG, lpp2184.
Step 15: (3R)-3-Hydroxydecanoyl-[acyl-carrier protein] => trans-Dec-2-enoyl-[acp]. (3R)-3-Hydroxydecanoyl-[acyl-carrier protein] <=> trans-Dec-2-enoyl-[acp] + H2O (R04535, EC 4.2.1.59). Catalysed by 3-hydroxyacyl-[acyl-carrier-protein] dehydratase: fabZ.
Step 16: trans-Dec-2-enoyl-[acp] => Decanoyl-[acp]. Decanoyl-[acp] + NAD+ <=> trans-Dec-2-enoyl-[acp] + NADH + H+ (R04961, EC 1.3.1.9). Catalysed by enoyl-[acyl-carrier protein] reductase I: fabI. Alternatively: Decanoyl-[acp] + NADP+ <=> trans-Dec-2-enoyl-[acp] + NADPH + H+ (R04962, EC 1.3.1.10). Catalysed by enoyl-[acyl-carrier protein] reductase I: fabI.
Step 17: Decanoyl-[acp] + Malonyl-[acyl-carrier protein] => 3-Oxododecanoyl-[acp]. Decanoyl-[acp] + Malonyl-[acyl-carrier protein] <=> 3-Oxododecanoyl-[acp] + CO2 + Acyl-carrier protein (R04963, EC 2.3.1.179, 2.3.1.41). Catalysed by 3-oxoacyl-[acyl-carrier-protein] synthase I: lpp0426, lpp0427; 3-oxoacyl-[acyl-carrier-protein] synthase II: fabF, lpp1920.
Step 18: 3-Oxododecanoyl-[acp] => (3R)-3-Hydroxydodecanoyl-[acyl-carrier protein]. (3R)-3-Hydroxydodecanoyl-[acyl-carrier protein] + NADP+ <=> 3-Oxododecanoyl-[acp] + NADPH + H+ (R04964, EC 1.1.1.100). Catalysed by 3-oxoacyl-[acyl-carrier protein] reductase: fabG, lpp2184.
Step 19: (3R)-3-Hydroxydodecanoyl-[acyl-carrier protein] => trans-Dodec-2-enoyl-[acp]. (3R)-3-Hydroxydodecanoyl-[acyl-carrier protein] <=> trans-Dodec-2-enoyl-[acp] + H2O (R04965, EC 4.2.1.59). Catalysed by 3-hydroxyacyl-[acyl-carrier-protein] dehydratase: fabZ.
Step 20: trans-Dodec-2-enoyl-[acp] => Dodecanoyl-[acyl-carrier protein]. Dodecanoyl-[acyl-carrier protein] + NAD+ <=> trans-Dodec-2-enoyl-[acp] + NADH + H+ (R04724, EC 1.3.1.9). Catalysed by enoyl-[acyl-carrier protein] reductase I: fabI. Alternatively: Dodecanoyl-[acyl-carrier protein] + NADP+ <=> trans-Dodec-2-enoyl-[acp] + NADPH + H+ (R04725, EC 1.3.1.10). Catalysed by enoyl-[acyl-carrier protein] reductase I: fabI.
Step 21: Dodecanoyl-[acyl-carrier protein] + Malonyl-[acyl-carrier protein] => 3-Oxotetradecanoyl-[acp]. Dodecanoyl-[acyl-carrier protein] + Malonyl-[acyl-carrier protein] <=> 3-Oxotetradecanoyl-[acp] + CO2 + Acyl-carrier protein (R04726, EC 2.3.1.179, 2.3.1.41). Catalysed by 3-oxoacyl-[acyl-carrier-protein] synthase I: lpp0426, lpp0427; 3-oxoacyl-[acyl-carrier-protein] synthase II: fabF, lpp1920.
Step 22: 3-Oxotetradecanoyl-[acp] => (3R)-3-Hydroxytetradecanoyl-[acyl-carrier protein]. (3R)-3-Hydroxytetradecanoyl-[acyl-carrier protein] + NADP+ <=> 3-Oxotetradecanoyl-[acp] + NADPH + H+ (R04566, EC 1.1.1.100). Catalysed by 3-oxoacyl-[acyl-carrier protein] reductase: fabG, lpp2184.
Step 23: (3R)-3-Hydroxytetradecanoyl-[acyl-carrier protein] => trans-Tetradec-2-enoyl-[acp]. (3R)-3-Hydroxytetradecanoyl-[acyl-carrier protein] <=> trans-Tetradec-2-enoyl-[acp] + H2O (R04568, EC 4.2.1.59). Catalysed by 3-hydroxyacyl-[acyl-carrier-protein] dehydratase: fabZ.
Step 24: trans-Tetradec-2-enoyl-[acp] => Tetradecanoyl-[acp]. Tetradecanoyl-[acp] + NAD+ <=> trans-Tetradec-2-enoyl-[acp] + NADH + H+ (R04966, EC 1.3.1.9). Catalysed by enoyl-[acyl-carrier protein] reductase I: fabI. Alternatively: Tetradecanoyl-[acp] + NADP+ <=> trans-Tetradec-2-enoyl-[acp] + NADPH + H+ (R04967, EC 1.3.1.10). Catalysed by enoyl-[acyl-carrier protein] reductase I: fabI.
Step 25: Tetradecanoyl-[acp] + Malonyl-[acyl-carrier protein] => 3-Oxohexadecanoyl-[acp]. Tetradecanoyl-[acp] + Malonyl-[acyl-carrier protein] <=> 3-Oxohexadecanoyl-[acp] + CO2 + Acyl-carrier protein (R04968, EC 2.3.1.179, 2.3.1.41). Catalysed by 3-oxoacyl-[acyl-carrier-protein] synthase I: lpp0426, lpp0427; 3-oxoacyl-[acyl-carrier-protein] synthase II: fabF, lpp1920.
Step 26: 3-Oxohexadecanoyl-[acp] => (3R)-3-Hydroxypalmitoyl-[acyl-carrier protein]. (3R)-3-Hydroxypalmitoyl-[acyl-carrier protein] + NADP+ <=> 3-Oxohexadecanoyl-[acp] + NADPH + H+ (R04543, EC 1.1.1.100). Catalysed by 3-oxoacyl-[acyl-carrier protein] reductase: fabG, lpp2184.
Step 27: (3R)-3-Hydroxypalmitoyl-[acyl-carrier protein] => trans-Hexadec-2-enoyl-[acp]. (3R)-3-Hydroxypalmitoyl-[acyl-carrier protein] <=> trans-Hexadec-2-enoyl-[acp] + H2O (R04544, EC 4.2.1.59). Catalysed by 3-hydroxyacyl-[acyl-carrier-protein] dehydratase: fabZ.
Step 28: trans-Hexadec-2-enoyl-[acp] => Hexadecanoyl-[acp]. Hexadecanoyl-[acp] + NAD+ <=> trans-Hexadec-2-enoyl-[acp] + NADH + H+ (R04969, EC 1.3.1.9). Catalysed by enoyl-[acyl-carrier protein] reductase I: fabI. Alternatively: Hexadecanoyl-[acp] + NADP+ <=> trans-Hexadec-2-enoyl-[acp] + NADPH + H+ (R04970, EC 1.3.1.10). Catalysed by enoyl-[acyl-carrier protein] reductase I: fabI.

[beta-Oxidation (module M00087, complete in this genome)]
Step 1: Palmitoyl-CoA => trans-Hexadec-2-enoyl-CoA. Palmitoyl-CoA + FAD <=> trans-Hexadec-2-enoyl-CoA + FADH2 (R01279, EC 1.3.99.-). Catalysed by acyl-CoA dehydrogenase: lpp1691.
Step 2: trans-Hexadec-2-enoyl-CoA <=> (S)-3-Hydroxyhexadecanoyl-CoA. (S)-3-Hydroxyhexadecanoyl-CoA <=> trans-Hexadec-2-enoyl-CoA + H2O (R04738, EC 4.2.1.17). Catalysed by 3-hydroxyacyl-CoA dehydrogenase / enoyl-CoA hydratase / 3-hydroxybutyryl-CoA epimerase: lpp1554.
Step 3: (S)-3-Hydroxyhexadecanoyl-CoA <=> 3-Oxopalmitoyl-CoA. (S)-3-Hydroxyhexadecanoyl-CoA + NAD+ <=> 3-Oxopalmitoyl-CoA + NADH + H+ (R04737, EC 1.1.1.35). Catalysed by 3-hydroxyacyl-CoA dehydrogenase / enoyl-CoA hydratase / 3-hydroxybutyryl-CoA epimerase: lpp1554; 3-hydroxyacyl-CoA dehydrogenase: lpp1306.
Step 4: 3-Oxopalmitoyl-CoA <=> Tetradecanoyl-CoA + Acetyl-CoA. Tetradecanoyl-CoA + Acetyl-CoA <=> CoA + 3-Oxopalmitoyl-CoA (R03991, EC 2.3.1.16). Catalysed by acetyl-CoA acyltransferase: fadA (lpp1307).
Step 5: Tetradecanoyl-CoA => trans-Tetradec-2-enoyl-CoA. Tetradecanoyl-CoA + FAD <=> trans-Tetradec-2-enoyl-CoA + FADH2 (R03990, EC 1.3.99.-). Catalysed by acyl-CoA dehydrogenase: lpp1691.
Step 6: trans-Tetradec-2-enoyl-CoA <=> (S)-3-Hydroxytetradecanoyl-CoA. (S)-3-Hydroxytetradecanoyl-CoA <=> trans-Tetradec-2-enoyl-CoA + H2O (R04740, EC 4.2.1.17). Catalysed by 3-hydroxyacyl-CoA dehydrogenase / enoyl-CoA hydratase / 3-hydroxybutyryl-CoA epimerase: lpp1554.
Step 7: (S)-3-Hydroxytetradecanoyl-CoA <=> 3-Oxotetradecanoyl-CoA. (S)-3-Hydroxytetradecanoyl-CoA + NAD+ <=> 3-Oxotetradecanoyl-CoA + NADH (R04739, EC 1.1.1.35). Catalysed by 3-hydroxyacyl-CoA dehydrogenase / enoyl-CoA hydratase / 3-hydroxybutyryl-CoA epimerase: lpp1554; 3-hydroxyacyl-CoA dehydrogenase: lpp1306.
Step 8: 3-Oxotetradecanoyl-CoA <=> Lauroyl-CoA + Acetyl-CoA. Lauroyl-CoA + Acetyl-CoA <=> CoA + 3-Oxotetradecanoyl-CoA (R03858, EC 2.3.1.16). Catalysed by acetyl-CoA acyltransferase: fadA.
Step 9: Lauroyl-CoA => 2-trans-Dodecenoyl-CoA. Lauroyl-CoA + FAD <=> 2-trans-Dodecenoyl-CoA + FADH2 (R03857, EC 1.3.99.-). Catalysed by acyl-CoA dehydrogenase: lpp1691.
Step 10: 2-trans-Dodecenoyl-CoA <=> (S)-3-Hydroxydodecanoyl-CoA. (S)-3-Hydroxydodecanoyl-CoA <=> 2-trans-Dodecenoyl-CoA + H2O (R04170, EC 4.2.1.17). Catalysed by 3-hydroxyacyl-CoA dehydrogenase / enoyl-CoA hydratase / 3-hydroxybutyryl-CoA epimerase: lpp1554.
Step 11: (S)-3-Hydroxydodecanoyl-CoA <=> 3-Oxododecanoyl-CoA. (S)-3-Hydroxydodecanoyl-CoA + NAD+ <=> 3-Oxododecanoyl-CoA + NADH + H+ (R04741, EC 1.1.1.35). Catalysed by 3-hydroxyacyl-CoA dehydrogenase / enoyl-CoA hydratase / 3-hydroxybutyryl-CoA epimerase: lpp1554; 3-hydroxyacyl-CoA dehydrogenase: lpp1306.
Step 12: 3-Oxododecanoyl-CoA <=> Decanoyl-CoA + Acetyl-CoA. Decanoyl-CoA + Acetyl-CoA <=> CoA + 3-Oxododecanoyl-CoA (R04742, EC 2.3.1.16). Catalysed by acetyl-CoA acyltransferase: fadA.
Step 13: Decanoyl-CoA => trans-Dec-2-enoyl-CoA. Decanoyl-CoA + FAD <=> trans-Dec-2-enoyl-CoA + FADH2 (R04754, EC 1.3.99.-). Catalysed by acyl-CoA dehydrogenase: lpp1691.
Step 14: trans-Dec-2-enoyl-CoA <=> (S)-Hydroxydecanoyl-CoA. (S)-Hydroxydecanoyl-CoA <=> trans-Dec-2-enoyl-CoA + H2O (R04744, EC 4.2.1.17). Catalysed by 3-hydroxyacyl-CoA dehydrogenase / enoyl-CoA hydratase / 3-hydroxybutyryl-CoA epimerase: lpp1554.
Step 15: (S)-Hydroxydecanoyl-CoA <=> 3-Oxodecanoyl-CoA. (S)-Hydroxydecanoyl-CoA + NAD+ <=> 3-Oxodecanoyl-CoA + NADH + H+ (R04743, EC 1.1.1.35). Catalysed by 3-hydroxyacyl-CoA dehydrogenase: lpp1306.
Step 16: 3-Oxodecanoyl-CoA <=> Octanoyl-CoA + Acetyl-CoA. Octanoyl-CoA + Acetyl-CoA <=> CoA + 3-Oxodecanoyl-CoA (R03778, EC 2.3.1.16). Catalysed by acetyl-CoA acyltransferase: fadA.
Step 17: Octanoyl-CoA => trans-Oct-2-enoyl-CoA. Octanoyl-CoA + FAD <=> trans-Oct-2-enoyl-CoA + FADH2 (R03777, EC 1.3.99.-). Catalysed by acyl-CoA dehydrogenase: lpp1691.
Step 18: trans-Oct-2-enoyl-CoA <=> (S)-3-Hydroxyoctanoyl-CoA. (S)-3-Hydroxyoctanoyl-CoA <=> trans-Oct-2-enoyl-CoA + H2O (R04746, EC 4.2.1.17). Catalysed by 3-hydroxyacyl-CoA dehydrogenase / enoyl-CoA hydratase / 3-hydroxybutyryl-CoA epimerase: lpp1554.
Step 19: (S)-3-Hydroxyoctanoyl-CoA <=> 3-Oxooctanoyl-CoA. (S)-3-Hydroxyoctanoyl-CoA + NAD+ <=> 3-Oxooctanoyl-CoA + NADH + H+ (R04745, EC 1.1.1.35). Catalysed by 3-hydroxyacyl-CoA dehydrogenase / enoyl-CoA hydratase / 3-hydroxybutyryl-CoA epimerase: lpp1554; 3-hydroxyacyl-CoA dehydrogenase: lpp1306.
Step 20: 3-Oxooctanoyl-CoA <=> Hexanoyl-CoA + Acetyl-CoA. Hexanoyl-CoA + Acetyl-CoA <=> CoA + 3-Oxooctanoyl-CoA (R04747, EC 2.3.1.16). Catalysed by acetyl-CoA acyltransferase: fadA.
Step 21: Hexanoyl-CoA => trans-Hex-2-enoyl-CoA. Hexanoyl-CoA + FAD <=> trans-Hex-2-enoyl-CoA + FADH2 (R04751, EC 1.3.8.1, 1.3.99.-). Catalysed by butyryl-CoA dehydrogenase: lpp0931; acyl-CoA dehydrogenase: lpp1691.
Step 22: trans-Hex-2-enoyl-CoA <=> (S)-Hydroxyhexanoyl-CoA. (S)-Hydroxyhexanoyl-CoA <=> trans-Hex-2-enoyl-CoA + H2O (R04749, EC 4.2.1.17). Catalysed by 3-hydroxyacyl-CoA dehydrogenase / enoyl-CoA hydratase / 3-hydroxybutyryl-CoA epimerase: lpp1554.
Step 23: (S)-Hydroxyhexanoyl-CoA <=> 3-Oxohexanoyl-CoA. (S)-Hydroxyhexanoyl-CoA + NAD+ <=> 3-Oxohexanoyl-CoA + NADH + H+ (R04748, EC 1.1.1.35). Catalysed by 3-hydroxyacyl-CoA dehydrogenase / enoyl-CoA hydratase / 3-hydroxybutyryl-CoA epimerase: lpp1554; 3-hydroxyacyl-CoA dehydrogenase: lpp1306.
Step 24: 3-Oxohexanoyl-CoA <=> Butanoyl-CoA + Acetyl-CoA. Acetyl-CoA + Butanoyl-CoA <=> CoA + 3-Oxohexanoyl-CoA (R01177, EC 2.3.1.16, 2.3.1.9). Catalysed by acetyl-CoA C-acetyltransferase: lpp1555, lpp1788; acetyl-CoA acyltransferase: fadA.
Step 25: Butanoyl-CoA <=> Crotonoyl-CoA. Butanoyl-CoA + FAD <=> FADH2 + Crotonoyl-CoA (R01175, EC 1.3.8.1, 1.3.99.-). Catalysed by butyryl-CoA dehydrogenase: lpp0931; acyl-CoA dehydrogenase: lpp1691.
Step 26: Crotonoyl-CoA <=> (S)-3-Hydroxybutanoyl-CoA. (S)-3-Hydroxybutanoyl-CoA <=> Crotonoyl-CoA + H2O (R03026, EC 4.2.1.17). Catalysed by 3-hydroxyacyl-CoA dehydrogenase / enoyl-CoA hydratase / 3-hydroxybutyryl-CoA epimerase: lpp1554.
Step 27: (S)-3-Hydroxybutanoyl-CoA <=> Acetoacetyl-CoA. (S)-3-Hydroxybutanoyl-CoA + NAD+ <=> Acetoacetyl-CoA + NADH + H+ (R01975, EC 1.1.1.35). Catalysed by 3-hydroxyacyl-CoA dehydrogenase / enoyl-CoA hydratase / 3-hydroxybutyryl-CoA epimerase: lpp1554; 3-hydroxyacyl-CoA dehydrogenase: lpp1306.
Step 28: Acetoacetyl-CoA <=> Acetyl-CoA. 2 Acetyl-CoA <=> CoA + Acetoacetyl-CoA (R00238, EC 2.3.1.16, 2.3.1.9). Catalysed by acetyl-CoA C-acetyltransferase: lpp1555, lpp1788; acetyl-CoA acyltransferase: fadA.

[Fatty acid biosynthesis, initiation (module M00082, complete in this genome)]
Step 1: Acetyl-CoA => Malonyl-CoA. ATP + Acetyl-CoA + HCO3- <=> ADP + Orthophosphate + Malonyl-CoA (R00742, EC 6.4.1.2). Catalysed by acetyl-CoA carboxylase, biotin carboxylase subunit: accC (lpp0528); acetyl-CoA carboxylase carboxyl transferase subunit alpha: accA (lpp0849); acetyl-CoA carboxylase carboxyl transferase subunit beta: accD (lpp1295); acetyl-CoA carboxylase biotin carboxyl carrier protein: accB (lpp0529).
Step 2: Malonyl-CoA => Malonyl-[acyl-carrier protein]. Malonyl-CoA + Acyl-carrier protein <=> CoA + Malonyl-[acyl-carrier protein] (R01626, EC 2.3.1.39). Catalysed by [acyl-carrier-protein] S-malonyltransferase: fabD (lpp1349), lpp2498.
Step 3: From the substrate of step 1: Acetyl-CoA => Acetyl-[acyl-carrier protein]. Reaction R01624. No gene is listed for this step.
Step 4: Acetyl-[acyl-carrier protein] + Malonyl-[acyl-carrier protein] => Acetoacetyl-[acp]. Reaction R04355 (lpp0426, lpp0427, fabF, lpp1920), as in step 1 of module M00083.
Alternative to steps 3-4: Acetyl-CoA + Malonyl-[acyl-carrier protein] => Acetoacetyl-[acp]. Acetyl-CoA + Malonyl-[acyl-carrier protein] <=> Acetoacetyl-[acp] + CoA + CO2 (R10707, EC 2.3.1.180). Catalysed by 3-oxoacyl-[acyl-carrier-protein] synthase III: fabH (lpp1348), lpp1601, lpp2180, lpp2185.

[Further reactions]
Hexadecanoic acid => Palmitoyl-CoA. ATP + Hexadecanoic acid + CoA <=> AMP + Palmitoyl-CoA + Diphosphate (R01280, EC 6.2.1.3). Catalysed by long-chain-fatty-acid---CoA ligase: lpp1015, lpp1128, fadD_lidS (lpp1511), lpp2182.
Hexadecanoyl-[acp] => 3-Oxostearoyl-[acp]. Hexadecanoyl-[acp] + Malonyl-[acyl-carrier protein] <=> 3-Oxostearoyl-[acp] + Acyl-carrier protein + CO2 (R07762, EC 2.3.1.179, 2.3.1.41). Catalysed by 3-oxoacyl-[acyl-carrier-protein] synthase I: lpp0426, lpp0427; 3-oxoacyl-[acyl-carrier-protein] synthase II: fabF, lpp1920.
3-Oxostearoyl-[acp] => (3R)-3-Hydroxyoctadecanoyl-[acyl-carrier protein]. 3-Oxostearoyl-[acp] + NADPH + H+ <=> (3R)-3-Hydroxyoctadecanoyl-[acyl-carrier protein] + NADP+ (R07763, EC 1.1.1.100). Catalysed by 3-oxoacyl-[acyl-carrier protein] reductase: fabG, lpp2184.
(3R)-3-Hydroxyoctadecanoyl-[acyl-carrier protein] => (2E)-Octadecenoyl-[acp]. (3R)-3-Hydroxyoctadecanoyl-[acyl-carrier protein] <=> (2E)-Octadecenoyl-[acp] + H2O (R07764, EC 2.3.1.-, 4.2.1.-). Catalysed by 3-hydroxyacyl-[acyl-carrier-protein] dehydratase: fabZ.
(2E)-Octadecenoyl-[acp] => Octadecanoyl-[acyl-carrier protein]. (2E)-Octadecenoyl-[acp] + NADH + H+ <=> Octadecanoyl-[acyl-carrier protein] + NAD+ (R07765, EC 1.3.1.9). Catalysed by enoyl-[acyl-carrier protein] reductase I: fabI.
Links Stearoyl-CoA and Oleoyl-CoA. Stearoyl-CoA + 2 Ferrocytochrome b5 + Oxygen + 2 H+ <=> Oleoyl-CoA + 2 Ferricytochrome b5 + 2 H2O (R02222, EC 1.14.19.1). Catalysed by stearoyl-CoA desaturase (Delta-9 desaturase): lpp0319, lpp0618.

[Modules complete in this genome]
beta-Oxidation, acyl-CoA synthesis (M00086)
Fatty acid biosynthesis, initiation (M00082)
Fatty acid biosynthesis, elongation (M00083)
beta-Oxidation (M00087)
